One subsystem of Lactobacillus salivarius strain CICC 23174 (Tjmoutinho/Lactobacillus), a genome-scale metabolic model of Ligilactobacillus salivarius: 4 reactions and 4 genes.
The model file names no subsystems; reactions are grouped by the subsystem or pathway that their identifiers have in BiGG, VMH, KEGG or MetaCyc, so a group may be only a fragment of its pathway.

- H2O + Cys-Gly <-> Glycine + L-Cysteine in the cytosol. L-cysteinylglycine dipeptidase (EC 3.4.11.1, 3.4.11.2, 3.4.11.23), encoded by 1624__SBML_DOT'SBML_DOT__peg_._881 or 1624__SBML_DOT'SBML_DOT__peg_._1053.
- ATP + L-Glutamate + L-Cysteine -> ADP + Phosphate + H+ + gamma-Glutamylcysteine in the cytosol. L-Glutamate:L-cysteine gamma-ligase (ADP-forming) (EC 6.3.2.2), encoded by 1624__SBML_DOT'SBML_DOT__peg_._365.
- L-Glutamate + Cys-Gly -> H2O + GSH in the cytosol. glutathione gamma-glutamylaminopeptidase (EC 2.3.2.2, 3.4.19.13), no gene assigned.
- 2 GSH + H2S2O3 <-> H+ + Sulfite + Oxidized glutathione + H2S in the cytosol. Thiosulfate:thiol sulfurtransferase (EC 2.8.1.3), encoded by 1624__SBML_DOT'SBML_DOT__peg_._1246.

Subsystem: Glutathione metabolism